A KEGG organism pathway
Organism: Mycobacterium tuberculosis variant africanum (Prokaryotes > Bacteria > Actinomycetota > Mycobacterium)
Projected from a reference pathway through KEGG orthologs, so not all of it need apply to this organism.

Reactions
5-Fluoromuconolactone => 2-Maleylacetate. 5-Fluoromuconolactone + H2O <=> 2-Maleylacetate + Hydrofluoric acid (R08120, EC 3.1.1.45). Catalysed by carboxymethylenebutenolidase: MAF_20690, MAF_27700.
4-Fluoromuconolactone => 2-Maleylacetate. 4-Fluoromuconolactone + H2O <=> 2-Maleylacetate + Hydrofluoric acid (R08121, EC 3.1.1.45). Catalysed by carboxymethylenebutenolidase: MAF_20690, MAF_27700.

Name of this pathway: Fluorobenzoate degradation - Mycobacterium tuberculosis variant africanum
KEGG pathway maf00364
Class: Metabolism > Xenobiotics biodegradation and metabolism
